Glycolysis / Gluconeogenesis in Oscillatoria nigro viridis PCC 7112
Subsystem of EMBL GEMs Oscillatoria nigro viridis PCC 7112, a genome-scale metabolic model of Oscillatoria nigro viridis PCC 7112. It holds 24 reactions and 38 genes.
The model file names no subsystems; reactions are grouped by the subsystem or pathway that their identifiers have in BiGG, VMH, KEGG or MetaCyc, so a group may be only a fragment of its pathway.

- Ethanol + NADP+ <-> Acetaldehyde + H+ + NADPH in the cytosol. Alcohol dehydrogenase (ethanol, NADP) (EC 1.1.1.1, 1.1.1.184, 1.1.1.2), encoded by WP_015175510.1 or WP_015176671.1 or WP_015178434.1.
- D-Glycerate 2-phosphate <-> H2O + Phosphoenolpyruvate in the cytosol. Enolase (EC 4.2.1.11), encoded by WP_015178253.1.
- ADP + H+ + Phosphoenolpyruvate -> ATP + Pyruvate in the cytosol. Pyruvate kinase (EC 2.7.1.40), encoded by WP_015177519.1.
- CoA + NAD+ + Pyruvate -> Acetyl-CoA + CO2 + NADH in the cytosol. Pyruvate dehydrogenase (EC 2.3.1.12), encoded by WP_015175601.1 and WP_015179468.1 and WP_015179557.1.
- CoA + Pyruvate + 2 Oxidized ferredoxin -> Acetyl-CoA + CO2 + H+ + 2 Reduced ferredoxin in the cytosol. Pyruvate-ferredoxin oxidoreductase (EC 1.2.7.1, 1.2.7.11), encoded by WP_015175292.1.
- ATP + H2O + Pyruvate -> AMP + 2 H+ + Phosphoenolpyruvate + Phosphate in the cytosol. Phosphoenolpyruvate synthase (EC 2.7.9.2), encoded by WP_015174316.1 or WP_015176211.1 or WP_015178011.1 or WP_015179074.1.
- D-Glucose 1-phosphate + H2O -> D-Glucose + Phosphate in the periplasm. Glucose-1-phosphatase (EC 3.1.3.10), encoded by WP_015176220.1.
- Beta D glucose 6 phosphate <-> D-Fructose 6-phosphate in the cytosol. Glucose 6 phosphate isomerase (EC 5.3.1.9), encoded by WP_015178388.1.
- D-Fructose 6-phosphate <-> Dihydroxyacetone + Glyceraldehyde 3-phosphate in the cytosol. Fructose 6-phosphate aldolase (EC 4.1.2), encoded by WP_015179342.1.
- D-Fructose 1,6-bisphosphate <-> Dihydroxyacetone phosphate + Glyceraldehyde 3-phosphate in the cytosol. Fructose-bisphosphate aldolase (EC 4.1.2.13), encoded by WP_015175783.1 or WP_015177149.1.
- Dihydroxyacetone phosphate <-> Glyceraldehyde 3-phosphate in the cytosol. Triose-phosphate isomerase (EC 5.3.1.1), encoded by WP_015175167.1.
- Glyceraldehyde 3-phosphate + NAD+ + Phosphate <-> 3-Phospho-D-glyceroyl phosphate + H+ + NADH in the cytosol. Glyceraldehyde-3-phosphate dehydrogenase (EC 1.2.1.59), encoded by WP_015174009.1.
- 3-Phospho-D-glyceroyl phosphate + H+ + NADPH -> Glyceraldehyde 3-phosphate + NADP+ + Phosphate in the cytosol. Glyceraldehyde-3-phosphate dehydrogenase (NAD(P)+) (phosphorylating) (EC 1.2.1.59), encoded by WP_015178398.1.
- 3-Phospho-D-glycerate + ATP <-> 3-Phospho-D-glyceroyl phosphate + ADP in the cytosol. Phosphoglycerate kinase (EC 2.7.2.3), encoded by WP_015177490.1.
- ATP + D-Fructose 6-phosphate -> ADP + D-Fructose 1,6-bisphosphate + H+ in the cytosol. Phosphofructokinase (EC 2.7.1.11), encoded by WP_015178773.1.
- D-Fructose 1,6-bisphosphate + H2O -> D-Fructose 6-phosphate + Phosphate in the cytosol. Fructose-bisphosphatase (EC 3.1.3.11), encoded by WP_015176347.1 or WP_015176505.1 or WP_015177779.1.
- D-Glucose 6-phosphate <-> D-Fructose 6-phosphate in the cytosol. Glucose-6-phosphate isomerase (EC 5.3.1.9), encoded by WP_015178388.1.
- ATP + D-Glucose -> ADP + D-Glucose 6-phosphate + H+ in the cytosol. Hexokinase (D-glucose:ATP) (EC 2.7.1.2), encoded by WP_015174823.1 or WP_015174978.1.
- D-Glycerate 2-phosphate <-> 3-Phospho-D-glycerate in the cytosol. Phosphoglycerate mutase (EC 5.4.2.12), encoded by WP_015174716.1 or WP_015175237.1 or WP_015175555.1 or WP_015178284.1 or WP_015178569.1.
- Glycogen -> Branching glycogen in the cytosol. 1,4-alpha-glucan branching enzyme (glycogen -> bglycogen) (EC 2.4.1.18), encoded by WP_015177709.1.
- Branching glycogen -> Glycogen in the cytosol. Glycogen debranching enzyme (bglycogen -> glycogen) (EC 2.4.1.18), no gene assigned.
- Glycogen + Phosphate -> D-Glucose 1-phosphate in the cytosol. Glycogen phosphorylase, encoded by WP_015174824.1 or WP_015174861.1 or WP_015177709.1.
- ATP + D-Glucose 1-phosphate + H+ -> ADPglucose + Diphosphate in the cytosol. Glucose-1-phosphate adenylyltransferase (EC 2.7.7.27), encoded by WP_015176220.1.
- ADPglucose -> ADP + Glycogen + H+ in the cytosol. Glycogen synthase (ADPGlc) (EC 2.4.1.21), encoded by WP_015174472.1 or WP_015176453.1.